One subsystem of 87883.148 (emmamglass/ProbioticsAndWomensHealth), a genome-scale metabolic model of Burkholderia multivorans: 8 reactions and 13 genes.
The model file names no subsystems; reactions are grouped by the subsystem or pathway that their identifiers have in BiGG, VMH, KEGG or MetaCyc, so a group may be only a fragment of its pathway.
Gene identifiers with a prefix, such as ssx:SACTE_1539, appear to be sequence matches in KEGG and can belong to other species.

reaction | equation | compartment | EC | gene rule | PMID
glycine oxidase | Glycine → Iminoglycine + 2 H+ | cytosol | 1.4.3.19 | ssx:SACTE_1539 or bmul:NP80_455 | -
1-Deoxy-D-Xylulose-5-Phosphate Synthase | Pyruvate + H+ + Glyceraldehyde3-phosphate → CO2 + 1-deoxy-D-xylulose5-phosphate | cytosol | 2.2.1.7 | bmk:DM80_4036 | -
Hydroxymethylpyrimidine Kinase (Phosphorylating) | Toxopyrimidine + ATP ⇌ ADP + H+ + 4-Amino-5-phosphomethyl-2-methylpyrimidine | cytosol | 2.7.1.49 | poc:NCTC13071_01764 or bmj:BMULJ_00711 or pdt:Prede_1751 or bmul:NP80_2099 | -
Hydroxymethylpyrimidine Phosphokinase | 4-Amino-5-phosphomethyl-2-methylpyrimidine + ATP ⇌ ADP + 4-Amino-2-methyl-5-diphosphomethylpyrimidine | cytosol | 2.7.4.7 | poc:NCTC13071_01764 or bmj:BMULJ_00711 or pdt:Prede_1751 or bmul:NP80_2099 | -
Tmp-Ppase | 4-Methyl-5--2-phosphoethyl-thiazole + 4-Amino-2-methyl-5-diphosphomethylpyrimidine + H+ ⇌ PPi + Thiamine phosphate | cytosol | 2.5.1.3 | bmul:NP80_3816 or bmul:NP80_458 | -
ATP:thiamin-phosphate phosphotransferase | Thiamine phosphate + ATP → ADP + TPP | cytosol | 2.7.4.16 | bmul:NP80_666 | -
Thiamin Diphosphate Phosphohydrolase | H2O + TPP ⇌ Phosphate + H+ + Thiamine phosphate | cytosol | 3.6.1.15 | psuu:Psuf_007680 or bmul:NP80_1177 | -
Rxnqt-4191.D | H2O + Thiamine phosphate → Thiamin + Phosphate + H+ | cytosol | 3.1.3.-, 3.1.3.100, 3.1.3.2 | psuu:Psuf_007680 or bmul:NP80_1177 or llm:llmg_1854 | -

Genes: bmul:NP80_666, psuu:Psuf_007680, bmul:NP80_1177, llm:llmg_1854, bmul:NP80_3816, bmul:NP80_458, ssx:SACTE_1539, bmul:NP80_455, bmk:DM80_4036, poc:NCTC13071_01764, bmj:BMULJ_00711, pdt:Prede_1751, bmul:NP80_2099

Subsystem: Thiamine metabolism